Organism: Erwinia billingiae Eb661
Category: Metabolite Pathway / Metabolic
Propagated by homology from SMP0653536

Summary
The metabolism of 1-Acyl-sn-glycero-3-phosphoethanolamine compounds represents a tightly coordinated sequence of biosynthetic and degradative processes that connect lipid metabolism with central carbon pathways such as glycolysis. The pathway typically begins with the formation of glycerol 3-phosphate, generated through the NADPH-dependent reduction of dihydroxyacetone phosphate (DHAP) by glycerol-3-phosphate dehydrogenase, linking the lipid pathway to glycolytic intermediates. This glycerol 3-phosphate then serves as a foundational scaffold for phospholipid biosynthesis. In the first acylation step, glycerol-3-phosphate acyltransferase transfers an acyl group from a corresponding acyl-CoA (such as lauroyl-, myristoyl-, or palmitoyl-CoA) to the sn-1 position, producing a lysophosphatidic acid (LysoPA) species. A second acyl chain, typically unsaturated, is added at the sn-2 position by 1-acylglycerol-3-phosphate O-acyltransferase, forming a fully acylated phosphatidic acid (PA). This PA is then activated by CDP-diglyceride synthetase using cytidine triphosphate (CTP) to yield CDP-diacylglycerol (CDP-DG), a key intermediate in the biosynthesis of phospholipids. Through the action of phosphatidylserine synthase, L-serine is incorporated to form phosphatidylserine (PS), which is subsequently decarboxylated by phosphatidylserine decarboxylase to produce phosphatidylethanolamine (PE). This PE can then undergo N-acylation of its ethanolamine headgroup, catalyzed by phospholipase A1, which transfers an additional acyl group (often saturated) from an acyl-CoA to form 1-Acyl-sn-glycero-3-phosphoethanolamine (N-acyl-PE). At this point, the N-acyl-PE molecule may function as a membrane-associated signaling or structural lipid. However, it can also be routed back into central metabolism. Glycerophosphoryl diester phosphodiesterase hydrolyzes the compound to yield 1-acyl-sn-glycerol 3-phosphate, ethanolamine, and a proton. The liberated ethanolamine is further catabolized by ethanolamine ammonia-lyase, which converts it into acetaldehyde and ammonia. Acetaldehyde is then oxidized by acetaldehyde dehydrogenase in the presence of NAD⁺ and Coenzyme A to form acetyl-CoA, a core metabolic intermediate that feeds directly into the TCA cycle or glycolysis via the acetyl-CoA.

Pathway: 2-Acyl-sn-glycero-3-phosphoglycerol (N-C16:0) metabolism (SMP0708601)